A KEGG organism pathway
Organism: Bacillus tropicus (Prokaryotes > Bacteria > Bacilli > Bacillus)
Derived from the reference map by orthology, which does not show that the pathway is active here.
Only part of this genome's gene assignments is listed here.

Reaction sequence 1:
(1) Nitrate => Nitrite. Nitrite + Acceptor + H2O <=> Nitrate + Reduced acceptor (R00798, EC 1.7.99.-). Catalysed by nitrate reductase / nitrite oxidoreductase, alpha subunit: FJR70_08965; nitrate reductase / nitrite oxidoreductase, beta subunit: narH (FJR70_08960); nitrate reductase gamma subunit: narI (FJR70_08950).
(2) Nitrite => Ammonia. Ammonia + 2 H2O + 6 Oxidized ferredoxin <=> Nitrite + 6 Reduced ferredoxin + 6 H+ (R00790, EC 1.7.7.1). Catalysed by ferredoxin-nitrite reductase: FJR70_29775. Alternatively: Ammonia + 3 NAD+ + 2 H2O <=> Nitrite + 3 NADH + 3 H+ (R00787, EC 1.7.1.4). Catalysed by nitrite reductase [NAD(P)H] small subunit: nirD (FJR70_08880); nitrite reductase [NAD(P)H] large subunit: nirB (FJR70_08875). Alternatively: Ammonia + 3 NADP+ + 2 H2O <=> Nitrite + 3 NADPH + 3 H+ (R00789, EC 1.7.1.4). Catalysed by nitrite reductase [NAD(P)H] small subunit: nirD; nitrite reductase [NAD(P)H] large subunit: nirB.

Further reactions:
* Nitrate => Nitrite. Nitrate + Hydroquinone <=> Nitrite + Quinone + H2O (R09497, EC 1.7.5.1). Catalysed by nitrate reductase / nitrite oxidoreductase, alpha subunit: FJR70_08965; nitrate reductase / nitrite oxidoreductase, beta subunit: narH; nitrate reductase gamma subunit: narI.

The pathway described above: Nitrogen cycle - Bacillus tropicus
KEGG pathway btro01310
Class: Pathway map
